One subsystem of Lactobacillus rhamnosus strain Lrh28 (Tjmoutinho/Lactobacillus), a genome-scale metabolic model of Lacticaseibacillus rhamnosus: 12 reactions and 5 genes.
The model file names no subsystems; reactions are grouped by the subsystem or pathway that their identifiers have in BiGG, VMH, KEGG or MetaCyc, so a group may be only a fragment of its pathway.

reaction | equation | compartment | EC | gene rule | PMID
[Acyl-carrier-protein] acetyltransferase | CoA + H+ + hexadecanoyl-acp ⇌ Palmitoyl-CoA + ACP | cytosol | - | 47715_._158_._peg_._1093 | -
Malonyl-CoA:[acyl-carrier-protein] S-malonyltransferase | H+ + Malonyl-CoA + ACP ⇌ CoA + Malonyl-acyl-carrierprotein- | cytosol | 2.3.1.39, 2.3.1.85, 2.3.1.86 | 47715_._158_._peg_._1093 | -
butyryl-[acyl-carrier protein]:malonyl-[acyl-carrier-protein] C-acyltransferase (decarboxylating) | Butyryl-ACP + Malonyl-acyl-carrierprotein- → CO2 + 3-Oxohexanoyl-[acp] + ACP | cytosol | 2.3.1.179, 2.3.1.180, 2.3.1.41 | 47715_._158_._peg_._1090 and 47715_._158_._peg_._1095 | -
acetyl-CoA:[acyl-carrier-protein] S-acetyltransferase | Acetyl-CoA + ACP ⇌ CoA + Acetyl-ACP | cytosol | 2.3.1.179, 2.3.1.180, 2.3.1.38 | 47715_._158_._peg_._1090 and 47715_._158_._peg_._1095 | -
Acyl-[acyl-carrier-protein]:malonyl-[acyl-carrier-protein] C-acyltransferase (decarboxylating) | Malonyl-acyl-carrierprotein- + Acetyl-ACP → CO2 + Acetoacetyl-ACP + ACP | cytosol | 2.3.1.179, 2.3.1.180, 2.3.1.41 | 47715_._158_._peg_._1090 and 47715_._158_._peg_._1095 | -
hexanoyl-[acyl-carrier protein]:malonyl-[acyl-carrier-protein] C-acyltransferase (decarboxylating) | H+ + Hexanoyl-ACP + Malonyl-acyl-carrierprotein- → CO2 + 3-oxooctanoyl-acp + ACP | cytosol | 2.3.1.179, 2.3.1.180, 2.3.1.41 | 47715_._158_._peg_._1090 and 47715_._158_._peg_._1095 | -
Decanoyl-[acyl-carrier protein]:malonyl-[acyl-carrier-protein] C-acyltransferase (decarboxylating) | Decanoyl-ACP + Malonyl-acyl-carrierprotein- → CO2 + 3-oxododecanoyl-acp + ACP | cytosol | 2.3.1.179, 2.3.1.180, 2.3.1.41 | 47715_._158_._peg_._1090 and 47715_._158_._peg_._1095 | -
dodecanoyl-[acyl-carrier-protein]:malonyl-[acyl-carrier-protein] C-acyltransferase (decarboxylating) | Dodecanoyl-ACP + Malonyl-acyl-carrierprotein- → CO2 + 3-oxotetradecanoyl-acp + ACP | cytosol | 2.3.1.179, 2.3.1.180, 2.3.1.41 | 47715_._158_._peg_._1090 and 47715_._158_._peg_._1095 | -
Tetradecanoyl-[acyl-carrier protein]:malonyl-[acyl-carrier-protein] C-acyltransferase (decarboxylating) | Myristoyl-ACP + Malonyl-acyl-carrierprotein- → CO2 + 3-oxohexadecanoyl-acp + ACP | cytosol | 2.3.1.179, 2.3.1.180, 2.3.1.41 | 47715_._158_._peg_._1090 and 47715_._158_._peg_._1095 | -
Octanoyl-[acyl-carrier protein]:malonyl-[acyl-carrier-protein] C-acyltransferase (decarboxylating) | Octanoyl-ACP + Malonyl-acyl-carrierprotein- → CO2 + 3-oxodecanoyl-acp + ACP | cytosol | 2.3.1.179, 2.3.1.180, 2.3.1.41 | 47715_._158_._peg_._1090 and 47715_._158_._peg_._1095 | -
Palmitate:CoA ligase (AMP-forming) | ATP + CoA + Palmitate → PPi + AMP + H+ + Palmitoyl-CoA | cytosol | 6.2.1.3 | 47715_._158_._peg_._2237 | -
Acetyl-CoA:carbon-dioxide ligase (ADP-forming) | ATP + Acetyl-CoA + H2CO3 ⇌ ADP + Phosphate + H+ + Malonyl-CoA | cytosol | 6.4.1.2 | 47715_._158_._peg_._1480 | -

Genes: 47715_._158_._peg_._1090, 47715_._158_._peg_._1095, 47715_._158_._peg_._1093, 47715_._158_._peg_._2237, 47715_._158_._peg_._1480

Subsystem: Fatty acid biosynthesis